One subsystem of KBase model GCF_001021385.1, a genome-scale metabolic model of Mycobacterium sp. EPa45: 9 reactions and 7 genes.
The model file names no subsystems; reactions are grouped by the subsystem or pathway that their identifiers have in BiGG, VMH, KEGG or MetaCyc, so a group may be only a fragment of its pathway.

reaction | equation | compartment | EC | gene rule | PMID
(S)-2-Aceto-2-hydroxybutanoate:NADP+ oxidoreductase (isomerizing) | 2-Aceto-2-hydroxybutanoate ⇌ (R)-3-Hydroxy-3-methyl-2-oxopentanoate | cytosol | 1.1.1.86, 5.4.99.3 | AB431_RS10400 | -
(R)-2,3-Dihydroxy-3-methylpentanoate:NADP+ oxidoreductase (isomerizing) | NADP + 2,3-Dihydroxy-3-methylvalerate ⇌ NADPH + H+ + (R)-3-Hydroxy-3-methyl-2-oxopentanoate | cytosol | 1.1.1.86 | AB431_RS10400 | -
L-Valine:pyruvate aminotransferase | Pyruvate + L-Valine ⇌ L-Alanine + 3-Methyl-2-oxobutanoate | cytosol | 2.6.1.66 | AB431_RS26520 | -
acetyl-CoA:3-methyl-2-oxobutanoate C-acetyltransferase (thioester-hydrolysing, carboxymethyl-forming) | H2O + Acetyl-CoA + 3-Methyl-2-oxobutanoate → CoA + H+ + 2-Isopropylmalate | cytosol | 2.3.3.13, 4.1.3.12 | AB431_RS27440 | -
2-Isopropylmalate hydro-lyase | 2-Isopropylmalate ⇌ H2O + 2-Isopropylmaleate | cytosol | 4.2.1.33 | AB431_RS10465 or AB431_RS10460 or (AB431_RS10465 and AB431_RS10460) | -
3-Isopropylmalate hydro-lyase | 3-Isopropylmalate ⇌ H2O + 2-Isopropylmaleate | cytosol | 4.2.1.33 | AB431_RS10465 or AB431_RS10460 or (AB431_RS10465 and AB431_RS10460) | -
3-Isopropylmalate:NAD+ oxidoreductase | NAD + 3-Isopropylmalate ⇌ NADH + H+ + 2-isopropyl-3-oxosuccinate | cytosol | 1.1.1.85 | AB431_RS10420 | -
(R)-2,3-Dihydroxy-3-methylpentanoate hydro-lyase | 2,3-Dihydroxy-3-methylvalerate → H2O + 3MOP | cytosol | 4.2.1.9 | AB431_RS01605 | -
(R)-2,3-Dihydroxy-3-methylbutanoate:NADP+ oxidoreductase (isomerizing) | NADP + 2,3-Dihydroxy-isovalerate ⇌ NADPH + H+ + 2-Oxo-3-hydroxyisovalerate | cytosol | 1.1.1.86 | AB431_RS10400 | -

Genes: AB431_RS27440, AB431_RS10400, AB431_RS26520, AB431_RS10465, AB431_RS10460, AB431_RS10420, AB431_RS01605

Subsystem: Valine, leucine and isoleucine biosynthesis